Butanoate metabolism in Staphylococcus aureus M0029
Subsystem of AGORA2 Staphylococcus aureus M0029, a genome-scale metabolic model of Staphylococcus aureus M0029, version 2.01. It holds 5 reactions and 5 genes.

1. acetolactate decarboxylase (ACLDC), EC 4.1.1.5
   (S)-2-Acetolactate + proton => (R)-Acetoin + Carbon dioxide  (cytosol)
   Genes: SWE_RS12750 or SWE_RS14670
   MetaNetX MNXR79588

2. acetoin dehydrogenase complex (ACTNDH), EC 2.3.1.190
   (R)-Acetoin + Coenzyme A + Nicotinamide adenine dinucleotide <=> Acetaldehyde + Acetyl-CoA + proton + Nicotinamide adenine dinucleotide - reduced  (cytosol)
   MetaNetX MNXR9077

3. R R butanediol dehydrogenase (BTDD_RR), EC 1.1.1.4
   R R 2 3 Butanediol + Nicotinamide adenine dinucleotide <=> (R)-Acetoin + proton + Nicotinamide adenine dinucleotide - reduced  (cytosol)
   Genes: SWE_RS15795
   MetaNetX MNXR79587

4. acyl-CoA dehydrogenase (butanoyl-CoA) (ACOAD1), EC 1.3.8.1
   crotonoyl-CoA(4-) + proton + Nicotinamide adenine dinucleotide - reduced <=> Butanoyl-CoA + Nicotinamide adenine dinucleotide  (cytosol)
   Genes: SWE_RS13120 or SWE_RS16035
   MetaNetX MNXR410

5. acyl-CoA dehydrogenase (hexanoyl-CoA) (ACOAD2), EC 1.3.8.1
   proton + trans-Hex-2-enoyl-CoA + Nicotinamide adenine dinucleotide - reduced <=> Hexanoyl-CoA (n-C6:0CoA) + Nicotinamide adenine dinucleotide  (cytosol)
   Genes: SWE_RS16035 or SWE_RS13120
   MetaNetX MNXR413

Genes: SWE_RS12750, SWE_RS14670, SWE_RS13120, SWE_RS16035, SWE_RS15795